One subsystem of Path2Models BMID000000141062, a genome-scale metabolic model of Klebsiella pneumoniae subsp. pneumoniae (strain HS11286): 8 reactions and 12 genes.
The model assigns no subsystems; reactions are grouped by the KEGG pathway of their KEGG reaction, so a group may be only a fragment of its pathway. Arrows are two-way because the pipeline did not curate directions.

1. Phosphonoacetate phosphonohydrolase, EC 3.11.1.2
   H2O + hydrogen phosphonatoacetate(2-) <=> H(+) + acetate + phosphate  (intracellular)
   Genes: KPHS_03450
   KEGG R00318

2. acetyl-CoA:demethylphosphinothricin N-acetyltransferase, EC 2.3.1.-
   H(+) + CoA + N-acetyl demethylphosphinothricin <=> acetyl-CoA(4-) + demethyl-phosphinothricin  (intracellular)
   Genes: KPHS_28870 or KPHS_36340
   KEGG R08871

3. (2-Aminoethyl)phosphonate:pyruvate aminotransferase, EC 2.6.1.37
   (2-aminoethyl)phosphonic acid zwitterion + pyruvate <=> L-alanine zwitterion + phosphonoacetaldehyde  (intracellular)
   Genes: KPHS_52340
   KEGG R04152

4. 2-Phosphonoacetaldehyde phosphonohydrolase, EC 3.11.1.1
   H2O + phosphonoacetaldehyde <=> H(+) + acetaldehyde + phosphate  (intracellular)
   Genes: KPHS_52350
   KEGG R00747

5. RXN0-6732.c, EC 2.7.8.37
   H(+) + methylphosphonate + ATP <=> alpha-D-ribose 1-methylphosphonate 5-triphosphate + adenine  (intracellular)
   Genes: KPHS_03370 or KPHS_03400 or KPHS_03410 or KPHS_03420
   KEGG R10185

6. RXN0-6733.c, EC 3.6.1.63
   2 H(+) + diphosphate(3-) + alpha-D-ribose 1-methylphosphonate 5-phosphate <=> alpha-D-ribose 1-methylphosphonate 5-triphosphate + H2O  (intracellular)
   Genes: KPHS_03360
   KEGG R10186

7. alpha-D-Ribose 1-methylphosphonate 5-phosphate <=> alpha-D-Ribose-1,2-cyclic-phosphate-5-phosphate + Methane, EC 4.7.1.1
   alpha-D-ribose 1-methylphosphonate 5-phosphate <=> kegg_C20440 + methane  (intracellular)
   Genes: KPHS_03390
   KEGG R10204

8. alpha-D-Ribose-1,2-cyclic-phosphate-5-phosphate + H2O <=> D-Ribose 1,5-bisphosphate, EC 3.1.4.55
   kegg_C20440 + H2O <=> alpha-D-ribose 1,5-bisphosphate  (intracellular)
   Genes: KPHS_03340
   KEGG R10205

Subsystem: Phosphonate and phosphinate metabolism